One subsystem of bg11-EX_photon_e478.046-control_2h_30Context_Model (extrevaro/e-merlin), a genome-scale metabolic model of an organism or community that the file does not name: 5 reactions and 6 genes.
The model file names no subsystems; reactions are grouped by the subsystem or pathway that their identifiers have in BiGG, VMH, KEGG or MetaCyc, so a group may be only a fragment of its pathway.

- ATP C10H12N5O13P3 + Adenosine 5'-phosphosulfate -> ADP C10H12N5O10P2 + H+ + 3'-Phosphoadenylyl sulfate in the cytosol. Adenylyl-sulfate kinase (EC 2.7.1.25), encoded by SGL_RS03840.
- 3'-Phosphoadenylyl sulfate + Reduced thioredoxin -> 2 H+ + Adenosine 3',5'-bisphosphate + Sulfite + Oxidized thioredoxin in the cytosol. Phosphoadenylyl-sulfate reductase (thioredoxin) (EC 1.8.4.8), encoded by SGL_RS03060.
- H2O + Adenosine 3',5'-bisphosphate -> Phosphate + AMP C10H12N5O7P in the cytosol. 3',5'-bisphosphate nucleotidase (EC 3.1.3.7, 3.1.3.97), encoded by SGL_RS16880.
- Acetyl-CoA + L-Serine -> CoA + O-Acetyl-L-serine in the cytosol. Serine O-acetyltransferase (EC 2.3.1.30), encoded by SGL_RS10115.
- O-Acetyl-L-serine + Hydrogen sulfide -> H+ + Acetate + L-Cysteine in the cytosol. Cysteine synthase (EC 2.5.1.47, 2.5.1.65), encoded by SGL_RS02310 or SGL_RS06370.

Genes: SGL_RS03840, SGL_RS02310, SGL_RS06370, SGL_RS03060, SGL_RS10115, SGL_RS16880

Subsystem: Cysteine Metabolism